KBase model GCF_000023445.1: Glycine, serine and threonine metabolism
Organism: Maridesulfovibrio salexigens DSM 2638
18 reactions and 22 genes.
The model file names no subsystems; reactions are grouped by the subsystem or pathway that their identifiers have in BiGG, VMH, KEGG or MetaCyc, so a group may be only a fragment of its pathway.

1. ATP:L-aspartate 4-phosphotransferase (rxn00337_c0), EC 2.7.2.4
   ATP + L-Aspartate <=> ADP + 4-Phospho-L-aspartate  (cytosol)
   Genes: DESAL_RS10020

2. L-Aspartate-4-semialdehyde:NADP+ oxidoreductase (phosphorylating) (rxn01643_c0), EC 1.2.1.11
   NADPH + H+ + 4-Phospho-L-aspartate => NADP + Phosphate + L-Aspartate4-semialdehyde  (cytosol)
   Genes: DESAL_RS11590

3. L-Homoserine:NAD+ oxidoreductase (rxn01301_c0), EC 1.1.1.3
   NAD + L-Homoserine <=> NADH + H+ + L-Aspartate4-semialdehyde  (cytosol)
   Genes: DESAL_RS12275

4. L-Homoserine:NADP+ oxidoreductase (rxn01302_c0), EC 1.1.1.3
   NADP + L-Homoserine <=> NADPH + H+ + L-Aspartate4-semialdehyde  (cytosol)
   Genes: DESAL_RS12275

5. ATP:(R)-glycerate 3-phosphotransferase (rxn01102_c0), EC 2.7.1.31
   ATP + Glycerate <=> ADP + H+ + 3-Phosphoglycerate  (cytosol)
   Genes: DESAL_RS00185

6. 3-Phospho-D-glycerate:NAD+ 2-oxidoreductase (rxn01101_c0), EC 1.1.1.95
   NAD + 3-Phosphoglycerate <=> NADH + H+ + 3-Phosphonooxypyruvate  (cytosol)
   Genes: DESAL_RS13275

7. O-phospho-L-serine phosphohydrolase (rxn00420_c0), EC 3.1.3.3
   H2O + phosphoserine => Phosphate + L-Serine  (cytosol)
   Genes: DESAL_RS00610

8. L-serine ammonia-lyase (rxn00165_c0), EC 4.2.1.13, 4.3.1.17, 4.3.1.19
   L-Serine <=> NH3 + Pyruvate  (cytosol)
   Genes: DESAL_RS03910 and DESAL_RS11645

9. 5,10-Methylenetetrahydrofolate:glycine hydroxymethyltransferase (rxn00692_c0), EC 2.1.2.1
   H2O + Glycine + 5-10-Methylenetetrahydrofolate <=> L-Serine + Tetrahydrofolate  (cytosol)
   Genes: DESAL_RS06565 and DESAL_RS03295

10. L-serine hydro-lyase [adding 1-C-(indol-3-yl)glycerol 3-phosphate; L-tryptophan and glyceraldehyde-3-phosphate-forming] (rxn01964_c0), EC 4.2.1.20
   L-Serine + Indoleglycerol phosphate => H2O + L-Tryptophan + Glyceraldehyde3-phosphate  (cytosol)
   Genes: DESAL_RS15485 and DESAL_RS15490

11. S-aminomethyldihydrolipoylprotein:(6S)-tetrahydrofolate aminomethyltransferase (ammonia-forming) (rxn06600_c0), EC 2.1.2.10
   Tetrahydrofolate + S-Aminomethyldihydrolipoylprotein => NH3 + 5-10-Methylenetetrahydrofolate + Dihydrolipolprotein  (cytosol)
   Genes: DESAL_RS09660 and DESAL_RS15160 and DESAL_RS15320

12. dihydrolipoylprotein:NAD+ oxidoreductase (rxn06493_c0), EC 1.8.1.4
   NAD + Dihydrolipolprotein <=> NADH + H+ + Lipoylprotein  (cytosol)
   Genes: DESAL_RS15175 or (DESAL_RS15160 and DESAL_RS15320) or (DESAL_RS15170 and DESAL_RS15160 and DESAL_RS15165 and DESAL_RS15320)

13. glycine:lipoylprotein oxidoreductase (decarboxylating and acceptor-aminomethylating) (rxn06377_c0), EC 1.4.4.2
   Glycine + H+ + Lipoylprotein => CO2 + S-Aminomethyldihydrolipoylprotein  (cytosol)
   Genes: DESAL_RS15170 or DESAL_RS15165

14. O-phospho-L-homoserine phosphate-lyase (adding water;L-threonine-forming) (rxn01069_c0), EC 4.2.3.1, 4.2.99.2
   H2O + O-Phospho-L-homoserine => Phosphate + L-Threonine  (cytosol)
   Genes: DESAL_RS10180

15. L-Threonine:NAD+ oxidoreductase (rxn01068_c0), EC 1.1.1.103
   NAD + L-Threonine <=> NADH + H+ + L-2-Amino-acetoacetate  (cytosol)
   Genes: DESAL_RS14665

16. Acetyl-CoA:glycine C-acetyltransferase (rxn00274_c0), EC 2.3.1.29
   Acetyl-CoA + Glycine <=> CoA + L-2-Amino-acetoacetate  (cytosol)
   Genes: DESAL_RS14660

17. L-threonine acetaldehyde-lyase (glycine-forming) (rxn00541_c0), EC 4.1.2.5
   L-Threonine <=> Glycine + Acetaldehyde  (cytosol)
   Genes: DESAL_RS05420

18. L-threonine ammonia-lyase (2-oxobutanoate-forming) (rxn00737_c0), EC 4.3.1.19
   L-Threonine => NH3 + 2-Oxobutyrate  (cytosol)

Genes: DESAL_RS03910, DESAL_RS11645, DESAL_RS15175, DESAL_RS15160, DESAL_RS15320, DESAL_RS15170, DESAL_RS15165, DESAL_RS10020, DESAL_RS00185, DESAL_RS06565, DESAL_RS03295, DESAL_RS12275, DESAL_RS11590, DESAL_RS00610, DESAL_RS10180, DESAL_RS13275, DESAL_RS09660, DESAL_RS14665, DESAL_RS05420, DESAL_RS15485, DESAL_RS15490, DESAL_RS14660